One subsystem of AGORA 1.03 Clostridium butyricum DSM 10702, a genome-scale metabolic model of Clostridium butyricum DSM 10702: 19 reactions and 35 genes.

1. 5-deoxyadenosine nuclosidase
   5-Deoxyadenosine + H2O → 5-deoxyribose + Adenine  (cytosol)

2. N-acetylornithine carbamoyltransferase
   N(2)-acetyl-L-ornithine + Carbamoyl phosphate → N-Acetyl-L-citrulline + phosphate  (cytosol)
   Genes: 1316931.3.peg.1787 or 1316931.3.peg.3540

3. acetylornithine transaminase, EC 2.6.1.11
   N(2)-acetyl-L-ornithine + 2-Oxoglutarate ⇌ 2-acetamido-5-oxopentanoate + L-glutamate(1-)  (cytosol)
   Genes: 1316931.3.peg.2143 or 1316931.3.peg.2145 or 1316931.3.peg.3539

4. glutamate 5-kinase, EC 2.7.2.11
   ATP + L-glutamate(1-) → ADP + L-Glutamate 5-phosphate  (cytosol)
   Genes: 1316931.3.peg.3243

5. Glutamate-5-semialdehyde dehydrogenase, reversible
   L-Glutamate 5-phosphate + H+ + NADPH ⇌ L-Glutamate 5-semialdehyde + NADP+ + phosphate  (cytosol)
   Genes: 1316931.3.peg.3242

6. ornithine transacetylase, EC 2.3.1.35
   N(2)-acetyl-L-ornithine + L-glutamate(1-) ⇌ N-acetyl-L-glutamate(2-) + Ornithine  (cytosol)
   Genes: 1316931.3.peg.1871 or 1316931.3.peg.2658 or 1316931.3.peg.3537

7. acetylglutamate kinase, EC 2.7.2.8
   N-acetyl-L-glutamate(2-) + ATP → N-acetyl-L-gamma-glutamyl phosphate(3-) + ADP  (cytosol)
   Genes: 1316931.3.peg.3538

8. Adenosylmethionine decarboxylase
   S-Adenosyl-L-methionine + H+ ⇌ S-Adenosylmethioninamine + CO2  (cytosol)
   Genes: g.31994.CDS.2675

9. allophanate hydrolase, EC 3.5.1.54
   Allophanate + H2O + 3 H+ → 2 CO2 + 2 Ammonium  (cytosol)
   Genes: g.31994.CDS.62 and g.31994.CDS.827

10. Arginine deiminase
   L-argininium(1+) + H2O → L-citrulline + Ammonium  (cytosol)
   Genes: g.31994.CDS.2558

11. arginine decarboxylase, EC 4.1.1.19
   L-argininium(1+) + H+ → agmatinium(2+) + CO2  (cytosol)
   Genes: g.31994.CDS.3630 or g.31994.CDS.2574

12. agmatinase, EC 3.5.3.11
   agmatinium(2+) + H2O → Putrescine + Urea  (cytosol)
   Genes: g.31994.CDS.2683

13. Putrescine Transaminase, EC 2.6.1.29, 2.6.1.82
   2-Oxoglutarate + Putrescine → 4-Aminobutanal + L-glutamate(1-)  (cytosol)
   Genes: g.31994.CDS.1576

14. L-Erythro-4-Hydroxyglutamate:2-Oxoglutarate Aminotransferase, EC 2.6.1.23
   2-Oxoglutarate + erythro-4-hydroxy-L-glutamate(1-) → 4-hydroxy-2-oxoglutarate(2-) + L-glutamate(1-)  (cytosol)
   Genes: g.31994.CDS.3548 or g.31994.CDS.3354 or g.31994.CDS.3164 or g.31994.CDS.3100 or g.31994.CDS.621 or g.31994.CDS.1900 or g.31994.CDS.2539 or g.31994.CDS.3665 or g.31994.CDS.458 or g.31994.CDS.2356

15. 2-dehydro-3-deoxy-phosphogluconate aldolase, EC 4.1.3.16, 4.1.3.42
   4-hydroxy-2-oxoglutarate(2-) ⇌ glyoxylate + pyruvate  (cytosol)
   Genes: (g.31994.CDS.3240 or g.31994.CDS.2912) and (g.31994.CDS.3240 or g.31994.CDS.2912)

16. methylthioadenosine nucleosidase, EC 3.2.2.16, 3.2.2.9
   5-Methylthioadenosine + H2O → 5-Methylthio-D-ribose + Adenine  (cytosol)
   Genes: g.31994.CDS.703 and g.31994.CDS.703

17. N-Carbamoylputrescine amidase
   H2O + 2 H+ + N-Carbamoylputrescine → CO2 + Ammonium + Putrescine  (cytosol)
   Genes: g.31994.CDS.1157

18. L-ProlineNADP+ 5-oxidoreductase
   NADP+ + L-proline ⇌ 1-Pyrroline-5-carboxylate + 2 H+ + NADPH  (cytosol)
   Genes: 1316931.3.peg.3768

19. L-ProlineNAD+ 5-Oxidoreductase, EC 1.5.1.2, 1.5.99.8
   NAD+ + L-proline → 1-Pyrroline-5-carboxylate + 2 H+ + NADH  (cytosol)
   Genes: g.31994.CDS.3065

Genes: 1316931.3.peg.3538, 1316931.3.peg.1787, 1316931.3.peg.3540, 1316931.3.peg.2143, 1316931.3.peg.2145, 1316931.3.peg.3539, g.31994.CDS.2675, g.31994.CDS.2683, g.31994.CDS.62, g.31994.CDS.827, g.31994.CDS.2558, g.31994.CDS.3630, g.31994.CDS.2574, g.31994.CDS.3240, g.31994.CDS.2912, g.31994.CDS.3548, g.31994.CDS.3354, g.31994.CDS.3164, g.31994.CDS.3100, g.31994.CDS.621, g.31994.CDS.1900, g.31994.CDS.2539, g.31994.CDS.3665, g.31994.CDS.458, g.31994.CDS.2356, 1316931.3.peg.3242, 1316931.3.peg.3243, g.31994.CDS.703, g.31994.CDS.1157, 1316931.3.peg.1871, 1316931.3.peg.2658, 1316931.3.peg.3537, 1316931.3.peg.3768, g.31994.CDS.3065, g.31994.CDS.1576

Subsystem: Arginine and proline metabolism